Organism: Mus musculus
Category: Metabolite Pathway / Metabolic

Summary:
A triglyceride (TG, triacylglycerol, TAG, or triacylglyceride) is an ester derived from glycerol and three fatty acids. Triglycerides are the main constituents of body fat in humans and other animals, as well as vegetable fat. They are also present in the blood to enable the bidirectional transference of adipose fat and blood glucose from the liver, and are a major component of human skin oils. (Wikipedia) De novo biosynthesis of triglycerides is also known as the phosphatidic acid pathway, and it is mainly associated with the liver and adipose tissue. All membrane-localized enzymes are coloured dark green in the image. First, dihydroxyacetone phosphate (or glycerone phosphate) from glycolysis is used by the cytosolic enzyme glycerol-3-phosphate dehydrogenase [NAD(+)] to synthesize sn-glycerol 3-phosphate. Second, the mitochondrial outer membrane enzyme glycerol-3-phosphate acyltransferase esterifies an acyl-group to the sn-1 position of sn-glycerol 3-phosphate to form 1-acyl-sn-glycerol 3-phosphate (lysophosphatidic acid or LPA). The next three steps are localized to the endoplasmic reticulum membrane. The enzyme 1-acyl-sn-glycerol-3-phosphate acyltransferase converts LPA into phosphatidic acid (1,2-diacyl-sn-glycerol 3-phosphate) by esterifying an acyl-group to the sn-2 position of the glycerol backbone. Next, magnesium-dependent phosphatidate phosphatase catalyzes the conversion of phosphatidic acid into diacylglycerol. Last, the enzyme diacylglycerol O-acyltransferase synthesizes triacylglycerol from diacylglycerol and a fatty acyl-CoA.

Reactions among these elements:
1. Dihydroxyacetone phosphate + NADH => Glycerol 3-phosphate + NAD; enzyme: Glycerol-3-phosphate dehydrogenase [NAD(+)], cytoplasmic (Gpd1)
2. Octanoyl-CoA + Glycerol 3-phosphate => Coenzyme A + LysoPA(8:0/0:0); enzyme: Glycerol-3-phosphate acyltransferase (Gpam)
3. LysoPA(8:0/0:0) + Anteisoheneicosanoyl-CoA => Coenzyme A + PA(8:0/a-21:0); enzyme: 1-Acyl-sn-glycerol-3-phosphate acyltransferase (Agpat2)
4. PA(8:0/a-21:0) + Water => DG(8:0/a-21:0/0:0) + Phosphate; enzyme: Phosphatidate phosphatase (Lpin1)
5. DG(8:0/a-21:0/0:0) + Pentadecanoyl-CoA => TG(8:0/a-21:0/15:0) + Coenzyme A; enzyme: Diacylglycerol O-acyltransferase

Proteins:
Glycerol-3-phosphate dehydrogenase [NAD(+)], cytoplasmic (Gpd1, P13707)

Metabolites:
Anteisoheneicosanoyl-CoA; Coenzyme A; DG(8:0/a-21:0/0:0); Dihydroxyacetone phosphate; Glycerol 3-phosphate; Hydrogen Ion; LysoPA(8:0/0:0); NAD; NADH; Octanoyl-CoA; PA(8:0/a-21:0); Pentadecanoyl-CoA; Phosphate; TG(8:0/a-21:0/15:0); Water

References:
PMID 3027100, PMID 3755721, PMID 3015943, PMID 1721057, PMID 16682971, PMID 16141072, PMID 9299423, PMID 14656967, PMID 15367102, PMID 11792863, PMID 11138012, PMID 9789033

Pathway: De Novo Triacylglycerol Biosynthesis TG(8:0/a-21:0/15:0) (SMP0145857)